Path2Models BMID000000140534: Styrene degradation
Organism: Bacillus selenitireducens (strain ATCC 700615 / DSM 15326 / MLS10)
5 reactions and 11 genes.
The model assigns no subsystems; reactions are grouped by the KEGG pathway of their KEGG reaction, so a group may be only a fragment of its pathway. Arrows are two-way because the pipeline did not curate directions.

1. 2-phenylacetamide amidohydrolase, EC 3.5.1.4
   H(+) + H2O + 2-phenylacetamide <=> H(+) + NH4(+) + phenylacetate  (intracellular)
   Genes: Bsel_0573 or Bsel_2000 or Bsel_2620
   KEGG R02540

2. phenylacetonitrile aminohydrolase, EC 3.5.5.1
   2 H2O + phenylacetonitrile <=> NH4(+) + phenylacetate  (intracellular)
   Genes: Bsel_2856
   KEGG R07855

3. R05551, EC 3.5.1.4, 3.5.1.49
   H2O + acrylamide <=> acrylate + NH4(+)  (intracellular)
   Genes: Bsel_0573 or Bsel_2000 or Bsel_2620 or MetaCyc_GHLG_615_MONOMER or MetaCyc_GHLG_2065_MONOMER or MetaCyc_GHLG_2692_MONOMER
   KEGG R05551

4. R05509, EC 2.8.3.12
   acetate + acryloyl-CoA(4-) <=> acrylate + acetyl-CoA(4-)  (intracellular)
   Genes: Bsel_3106 or Bsel_3107
   KEGG R05509

5. 4-fumarylacetoacetate fumarylhydrolase, EC 3.7.1.2
   H2O + 4-fumarylacetoacetate(2-) <=> H(+) + acetoacetate + fumarate(2-)  (intracellular)
   Genes: MetaCyc_GHLG_613_MONOMER or MetaCyc_GHLG_2946_MONOMER
   KEGG R01364